One subsystem of KBase model GCF_000215705.1, a genome-scale metabolic model of Ramlibacter tataouinensis TTB310: 3 reactions and 2 genes.
The model file names no subsystems; reactions are grouped by the subsystem or pathway that their identifiers have in BiGG, VMH, KEGG or MetaCyc, so a group may be only a fragment of its pathway.

1. 1D-myo-Inositol 1-phosphate phosphohydrolase, EC 3.1.3.25
   H2O + Inositol 1-phosphate => Phosphate + L-Inositol  (cytosol)
   Genes: RTA_RS13710

2. myo-Inositol-1-phosphate synthase
   Inositol 1-phosphate <=> D-glucose-6-phosphate  (cytosol)
   Genes: RTA_RS08240

3. 1D-myo-Inositol 4-phosphate phosphohydrolase, EC 3.1.3.25
   H2O + Inositol 4-phosphate => Phosphate + L-Inositol  (cytosol)
   Genes: RTA_RS13710

Subsystem: Inositol phosphate metabolism